A KEGG organism pathway
Organism: Clostridium botulinum BKT015925 (Prokaryotes > Bacteria > Clostridia > Clostridium)
The steps and any description are KEGG's general ones. This genome's genes are matched to them by orthology.

[Reaction sequence 1]
Step 1: D-Fructose 6-phosphate + D-Glyceraldehyde 3-phosphate <=> D-Erythrose 4-phosphate + D-Xylulose 5-phosphate (R01067, EC 2.2.1.1). Catalysed by transketolase: CbC4_0418, CbC4_0419.
Step 2: D-Erythrose 4-phosphate + D-Fructose 6-phosphate <=> Sedoheptulose 7-phosphate + D-Glyceraldehyde 3-phosphate. Sedoheptulose 7-phosphate + D-Glyceraldehyde 3-phosphate <=> D-Erythrose 4-phosphate + D-Fructose 6-phosphate (R08575, EC 2.2.1.2). Catalysed by transaldolase: CbC4_2465.
Step 3: Sedoheptulose 7-phosphate + D-Glyceraldehyde 3-phosphate <=> D-Ribose 5-phosphate + D-Xylulose 5-phosphate (R01641, EC 2.2.1.1). Catalysed by transketolase: CbC4_0418, CbC4_0419.
Step 4: D-Xylulose 5-phosphate <=> D-Ribulose 5-phosphate. D-Ribulose 5-phosphate <=> D-Xylulose 5-phosphate (R01529, EC 5.1.3.1). Catalysed by ribulose-phosphate 3-epimerase: CbC4_1494.
Step 5: D-Ribulose 5-phosphate <=> D-Ribose 5-phosphate. D-Ribose 5-phosphate <=> D-Ribulose 5-phosphate (R01056, EC 5.3.1.6). Catalysed by ribose 5-phosphate isomerase B: rpiB (CbC4_2276).

[Reaction sequence 2 (genes listed for only part of it)]
Step 1: beta-D-Glucose 6-phosphate => D-Glucono-1,5-lactone 6-phosphate. Reaction R02736 or R10907. No gene is listed for this step.
Step 2: D-Glucono-1,5-lactone 6-phosphate => 6-Phospho-D-gluconate. Reaction R02035. No gene is listed for this step.
Step 3: 6-Phospho-D-gluconate => D-Ribulose 5-phosphate. Reaction R01528 or R10221. No gene is listed for this step.
Step 4: D-Ribulose 5-phosphate <=> D-Xylulose 5-phosphate. Reaction R01529 (CbC4_1494), as in step 4 of reaction sequence 1.
Step 5: From the product of step 3: D-Ribulose 5-phosphate <=> D-Ribose 5-phosphate. Reaction R01056 (rpiB), as in step 5 of reaction sequence 1.
Step 6: D-Ribose 5-phosphate + D-Xylulose 5-phosphate <=> Sedoheptulose 7-phosphate + D-Glyceraldehyde 3-phosphate. Reaction R01641 (CbC4_0418, CbC4_0419), as in step 3 of reaction sequence 1.
Step 7: Sedoheptulose 7-phosphate + D-Glyceraldehyde 3-phosphate <=> D-Erythrose 4-phosphate + D-Fructose 6-phosphate. Reaction R08575 (CbC4_2465), as in step 2 of reaction sequence 1.
Step 8: D-Erythrose 4-phosphate + D-Xylulose 5-phosphate <=> D-Fructose 6-phosphate + D-Glyceraldehyde 3-phosphate. Reaction R01067 (CbC4_0418, CbC4_0419), as in step 1 of reaction sequence 1.
Step 9: D-Fructose 6-phosphate <=> alpha-D-Glucose 6-phosphate. alpha-D-Glucose 6-phosphate <=> D-Fructose 6-phosphate (R13199, EC 5.3.1.9). Catalysed by glucose-6-phosphate isomerase: pgi (CbC4_2195).
Step 10: alpha-D-Glucose 6-phosphate <=> beta-D-Glucose 6-phosphate (R02739, EC 5.3.1.9). Catalysed by glucose-6-phosphate isomerase: pgi.

[Reaction sequence 3 (genes listed for only part of it)]
Step 1: D-Ribulose 5-phosphate + Formaldehyde <=> D-arabino-Hex-3-ulose 6-phosphate. Reaction R05338. No gene is listed for this step.
Step 2: D-arabino-Hex-3-ulose 6-phosphate <=> D-Fructose 6-phosphate. Reaction R05339. No gene is listed for this step.
Step 3: D-Fructose 6-phosphate => D-Fructose 1,6-bisphosphate. ATP + D-Fructose 6-phosphate <=> ADP + D-Fructose 1,6-bisphosphate (R00756, EC 2.7.1.11). Catalysed by 6-phosphofructokinase 1: CbC4_0446.
Step 4: D-Fructose 1,6-bisphosphate <=> D-Glyceraldehyde 3-phosphate. D-Fructose 1,6-bisphosphate <=> Glycerone phosphate + D-Glyceraldehyde 3-phosphate (R01068, EC 4.1.2.13). Catalysed by fructose-bisphosphate aldolase, class II: CbC4_0542, CbC4_1952.

[Further reactions]
2-Dehydro-3-deoxy-6-phospho-D-gluconate <=> D-Glyceraldehyde 3-phosphate + Pyruvate (R05605, EC 4.1.2.14). Catalysed by 2-dehydro-3-deoxyphosphogluconate aldolase / (4S)-4-hydroxy-2-oxoglutarate aldolase: CbC4_0769.
D-Ribose 5-phosphate <=> 5-Phospho-alpha-D-ribose 1-diphosphate. ATP + D-Ribose 5-phosphate <=> AMP + 5-Phospho-alpha-D-ribose 1-diphosphate (R01049, EC 2.7.6.1). Catalysed by ribose-phosphate pyrophosphokinase: CbC4_0145.
2-Dehydro-3-deoxy-D-gluconate => 2-Dehydro-3-deoxy-6-phospho-D-gluconate. ATP + 2-Dehydro-3-deoxy-D-gluconate <=> ADP + 2-Dehydro-3-deoxy-6-phospho-D-gluconate (R01541, EC 2.7.1.45). Catalysed by 2-dehydro-3-deoxygluconokinase: CbC4_0770.
D-Fructose 1,6-bisphosphate => D-Fructose 6-phosphate. D-Fructose 1,6-bisphosphate + H2O <=> D-Fructose 6-phosphate + Orthophosphate (R00762, EC 3.1.3.11). Catalysed by fructose-1,6-bisphosphatase II: glpX (CbC4_0838); fructose-1,6-bisphosphatase III: CbC4_0689.
alpha-D-Glucose 6-phosphate <=> beta-D-Fructose 6-phosphate (R02740, EC 5.3.1.9). Catalysed by glucose-6-phosphate isomerase: pgi.
D-Ribose <=> D-Ribose 5-phosphate. ATP + D-Ribose <=> ADP + D-Ribose 5-phosphate (R01051, EC 2.7.1.15). Catalysed by ribokinase: rbsK (CbC4_1914).
alpha-D-Ribose 1-phosphate <=> D-Ribose 5-phosphate (R01057, EC 5.4.2.2, 5.4.2.7). Catalysed by phosphoglucomutase: CbC4_0355, CbC4_0988; phosphopentomutase: deoB (CbC4_0669).
2-Deoxy-D-ribose 1-phosphate <=> 2-Deoxy-D-ribose 5-phosphate (R02749, EC 5.4.2.7). Catalysed by phosphopentomutase: deoB.
2-Deoxy-D-ribose 5-phosphate <=> D-Glyceraldehyde 3-phosphate. 2-Deoxy-D-ribose 5-phosphate <=> D-Glyceraldehyde 3-phosphate + Acetaldehyde (R01066, EC 4.1.2.4). Catalysed by deoxyribose-phosphate aldolase: deoC (CbC4_0668).
Deoxyribose <=> 2-Deoxy-D-ribose 5-phosphate. 2-Deoxy-D-ribose 5-phosphate + ADP <=> Deoxyribose + ATP (R02750, EC 2.7.1.15). Catalysed by ribokinase: rbsK.

The pathway described above: Pentose phosphate pathway - Clostridium botulinum BKT015925
KEGG pathway cbn00030
Class: Metabolism > Carbohydrate metabolism

[Modules complete in this genome]
PRPP biosynthesis, ribose-5P => PRPP (M00005)
Pentose phosphate pathway, non-oxidative phase, fructose-6P => ribose-5P (M00007)
